A KEGG organism pathway
Organism: Lactobacillus acidophilus La-14 (Prokaryotes > Bacteria > Bacilli > Lactobacillus)
Genes are placed on KEGG's reference pathway by orthology. The organism may not use every step.

Reactions:
* Acetoacetyl-[acp] => (3R)-3-Hydroxybutanoyl-[acyl-carrier protein]. (3R)-3-Hydroxybutanoyl-[acyl-carrier protein] + NADP+ <=> Acetoacetyl-[acp] + NADPH + H+ (R04533, EC 1.1.1.100). Catalysed by 3-oxoacyl-[acyl-carrier protein] reductase: LA14_0690.
* 3-Oxohexanoyl-[acp] => (3R)-3-Hydroxyhexanoyl-[acyl-carrier protein]. (3R)-3-Hydroxyhexanoyl-[acyl-carrier protein] + NADP+ <=> 3-Oxohexanoyl-[acp] + NADPH + H+ (R04953, EC 1.1.1.100). Catalysed by 3-oxoacyl-[acyl-carrier protein] reductase: LA14_0690.
* 3-Oxooctanoyl-[acp] => (3R)-3-Hydroxyoctanoyl-[acyl-carrier protein]. (3R)-3-Hydroxyoctanoyl-[acyl-carrier protein] + NADP+ <=> 3-Oxooctanoyl-[acp] + NADPH + H+ (R04536, EC 1.1.1.100). Catalysed by 3-oxoacyl-[acyl-carrier protein] reductase: LA14_0690.
* 3-Oxodecanoyl-[acp] => (3R)-3-Hydroxydecanoyl-[acyl-carrier protein]. (3R)-3-Hydroxydecanoyl-[acyl-carrier protein] + NADP+ <=> 3-Oxodecanoyl-[acp] + NADPH (R04534, EC 1.1.1.100). Catalysed by 3-oxoacyl-[acyl-carrier protein] reductase: LA14_0690.
* 3-Oxododecanoyl-[acp] => (3R)-3-Hydroxydodecanoyl-[acyl-carrier protein]. (3R)-3-Hydroxydodecanoyl-[acyl-carrier protein] + NADP+ <=> 3-Oxododecanoyl-[acp] + NADPH + H+ (R04964, EC 1.1.1.100). Catalysed by 3-oxoacyl-[acyl-carrier protein] reductase: LA14_0690.
* 3-Oxotetradecanoyl-[acp] => (3R)-3-Hydroxytetradecanoyl-[acyl-carrier protein]. (3R)-3-Hydroxytetradecanoyl-[acyl-carrier protein] + NADP+ <=> 3-Oxotetradecanoyl-[acp] + NADPH + H+ (R04566, EC 1.1.1.100). Catalysed by 3-oxoacyl-[acyl-carrier protein] reductase: LA14_0690.
* 3-Oxohexadecanoyl-[acp] => (3R)-3-Hydroxypalmitoyl-[acyl-carrier protein]. (3R)-3-Hydroxypalmitoyl-[acyl-carrier protein] + NADP+ <=> 3-Oxohexadecanoyl-[acp] + NADPH + H+ (R04543, EC 1.1.1.100). Catalysed by 3-oxoacyl-[acyl-carrier protein] reductase: LA14_0690.
* 3-Oxohexanoyl-CoA <=> Butanoyl-CoA + Acetyl-CoA. Acetyl-CoA + Butanoyl-CoA <=> CoA + 3-Oxohexanoyl-CoA (R01177, EC 2.3.1.9). Catalysed by acetyl-CoA C-acetyltransferase: LA14_0655.
* Acetoacetyl-CoA <=> Acetyl-CoA. 2 Acetyl-CoA <=> CoA + Acetoacetyl-CoA (R00238, EC 2.3.1.9). Catalysed by acetyl-CoA C-acetyltransferase: LA14_0655.
* 3-Oxostearoyl-[acp] => (3R)-3-Hydroxyoctadecanoyl-[acyl-carrier protein]. 3-Oxostearoyl-[acp] + NADPH + H+ <=> (3R)-3-Hydroxyoctadecanoyl-[acyl-carrier protein] + NADP+ (R07763, EC 1.1.1.100). Catalysed by 3-oxoacyl-[acyl-carrier protein] reductase: LA14_0690.

This pathway is Fatty acid metabolism - Lactobacillus acidophilus La-14.
KEGG pathway lad01212
Class: Pathway map
